Metabolic pathways - Allobranchiibius sp. GilTou73 (part 2 of 6)
KEGG pathway alx01100
Organism: Allobranchiibius sp. GilTou73 (Prokaryotes > Bacteria > Actinomycetota > Allobranchiibius)
The steps and any description are KEGG's general ones. This genome's genes are matched to them by orthology.

## Galactose degradation, Leloir pathway, galactose => alpha-D-glucose-1P (module M00632, complete in this genome)
1. D-Galactose <=> alpha-D-Galactose (R10619, EC 5.1.3.3). Catalysed by aldose 1-epimerase: LVQ62_00640.
2. alpha-D-Galactose <=> alpha-D-Galactose 1-phosphate. ATP + alpha-D-Galactose <=> ADP + alpha-D-Galactose 1-phosphate (R01092, EC 2.7.1.6). Catalysed by galactokinase: galK (LVQ62_13295).
3. alpha-D-Galactose 1-phosphate + UDP-glucose <=> UDP-alpha-D-galactose + D-Glucose 1-phosphate. UDP-glucose + alpha-D-Galactose 1-phosphate <=> D-Glucose 1-phosphate + UDP-alpha-D-galactose (R00955, EC 2.7.7.12). Catalysed by UDPglucose--hexose-1-phosphate uridylyltransferase: galT (LVQ62_13300).
4. UDP-alpha-D-galactose <=> UDP-glucose. UDP-glucose <=> UDP-alpha-D-galactose (R00291, EC 5.1.3.2). Catalysed by UDP-glucose 4-epimerase: LVQ62_00875, galE (LVQ62_02580).

## Leucine biosynthesis, 2-oxoisovalerate => 2-oxoisocaproate (module M00432, complete in this genome)
1. 3-Methyl-2-oxobutanoic acid + Acetyl-CoA <=> alpha-Isopropylmalate. alpha-Isopropylmalate + CoA <=> Acetyl-CoA + 3-Methyl-2-oxobutanoic acid + H2O (R01213, EC 2.3.3.13). Catalysed by 2-isopropylmalate synthase: cimA (LVQ62_09065), leuA (LVQ62_14700).
2. alpha-Isopropylmalate => (2R,3S)-3-Isopropylmalate. alpha-Isopropylmalate <=> 2-Isopropylmaleate + H2O (R03968, EC 4.2.1.33). Catalysed by 3-isopropylmalate/(R)-2-methylmalate dehydratase large subunit: leuC (LVQ62_15855); 3-isopropylmalate/(R)-2-methylmalate dehydratase small subunit: leuD (LVQ62_15850). Then: (2R,3S)-3-Isopropylmalate <=> 2-Isopropylmaleate + H2O (R04001, EC 4.2.1.33). Catalysed by 3-isopropylmalate/(R)-2-methylmalate dehydratase large subunit: leuC; 3-isopropylmalate/(R)-2-methylmalate dehydratase small subunit: leuD.
3. (2R,3S)-3-Isopropylmalate <=> 4-Methyl-2-oxopentanoate. (2R,3S)-3-Isopropylmalate + NAD+ <=> (2S)-2-Isopropyl-3-oxosuccinate + NADH + H+ (R04426, EC 1.1.1.85). Catalysed by 3-isopropylmalate dehydrogenase: LVQ62_09055. Then: 4-Methyl-2-oxopentanoate + CO2 <=> (2S)-2-Isopropyl-3-oxosuccinate (R01652). Non-enzymatic.

## Lipoic acid biosynthesis, plants and bacteria, octanoyl-ACP => dihydrolipoyl-E2/H (module M00881, complete in this genome)
1. Octanoyl-[acp] <=> [Lipoyl-carrier protein E2]-N6-octanoyl-L-lysine. Octanoyl-[acp] + Lipoyl-carrier protein E2 <=> [Lipoyl-carrier protein E2]-N6-octanoyl-L-lysine + Acyl-carrier protein (R12427, EC 2.3.1.181). Catalysed by lipoyl(octanoyl) transferase: lipB (LVQ62_10305).
2. [Lipoyl-carrier protein E2]-N6-octanoyl-L-lysine <=> Enzyme N6-(dihydrolipoyl)lysine. [Lipoyl-carrier protein E2]-N6-octanoyl-L-lysine + [Fe-S] cluster scaffold protein carrying a [4Fe-4S]2+ cluster + 2 S-Adenosyl-L-methionine + 2 Reduced [2Fe-2S] ferredoxin + 8 H+ <=> Enzyme N6-(dihydrolipoyl)lysine + [Fe-S] cluster scaffold protein + 2 Hydrogen sulfide + 4 Fe2+ + 2 L-Methionine + 2 5'-Deoxyadenosine + 2 Oxidized [2Fe-2S] ferredoxin (R12423, EC 2.8.1.8). Catalysed by lipoyl synthase: lipA (LVQ62_10295).
3. From the substrate of step 1: Octanoyl-[acp] <=> [Glycine cleavage system H]-N6-octanoyl-L-lysine. Octanoyl-[acp] + Glycine cleavage system H <=> [Glycine cleavage system H]-N6-octanoyl-L-lysine + Acyl-carrier protein (R12428, EC 2.3.1.181). Catalysed by lipoyl(octanoyl) transferase: lipB.
4. [Glycine cleavage system H]-N6-octanoyl-L-lysine <=> Dihydrolipoylprotein. [Glycine cleavage system H]-N6-octanoyl-L-lysine + [Fe-S] cluster scaffold protein carrying a [4Fe-4S]2+ cluster + 2 S-Adenosyl-L-methionine + 2 Reduced [2Fe-2S] ferredoxin + 8 H+ <=> Dihydrolipoylprotein + [Fe-S] cluster scaffold protein + 2 Hydrogen sulfide + 4 Fe2+ + 2 L-Methionine + 2 5'-Deoxyadenosine + 2 Oxidized [2Fe-2S] ferredoxin (R12424, EC 2.8.1.8). Catalysed by lipoyl synthase: lipA.

## Serine biosynthesis, glycerate-3P => serine (module M00020, complete in this genome)
1. 3-Phospho-D-glycerate <=> 3-Phosphonooxypyruvate. 3-Phospho-D-glycerate + NAD+ <=> 3-Phosphonooxypyruvate + NADH + H+ (R01513, EC 1.1.1.95). Catalysed by D-3-phosphoglycerate dehydrogenase / 2-oxoglutarate reductase: LVQ62_00410, serA (LVQ62_09965).
2. 3-Phosphonooxypyruvate <=> O-Phospho-L-serine. O-Phospho-L-serine + 2-Oxoglutarate <=> 3-Phosphonooxypyruvate + L-Glutamate (R04173, EC 2.6.1.52). Catalysed by phosphoserine aminotransferase: serC (LVQ62_00470).
3. O-Phospho-L-serine <=> L-Serine. O-Phospho-L-serine + H2O <=> L-Serine + Orthophosphate (R00582, EC 3.1.3.3). Catalysed by phosphoserine phosphatase: serB (LVQ62_12210).

## C10-C20 isoprenoid biosynthesis, bacteria (module M00364, complete in this genome)
1. Dimethylallyl diphosphate + Isopentenyl diphosphate <=> Geranyl diphosphate. Dimethylallyl diphosphate + Isopentenyl diphosphate <=> Diphosphate + Geranyl diphosphate (R01658, EC 2.5.1.1). Catalysed by geranylgeranyl diphosphate synthase, type I: LVQ62_10575, LVQ62_17080.
2. Geranyl diphosphate + Isopentenyl diphosphate <=> trans,trans-Farnesyl diphosphate. Geranyl diphosphate + Isopentenyl diphosphate <=> Diphosphate + trans,trans-Farnesyl diphosphate (R02003, EC 2.5.1.10). Catalysed by geranylgeranyl diphosphate synthase, type I: LVQ62_10575, LVQ62_17080.
3. trans,trans-Farnesyl diphosphate + Isopentenyl diphosphate <=> Geranylgeranyl diphosphate. trans,trans-Farnesyl diphosphate + Isopentenyl diphosphate <=> Diphosphate + Geranylgeranyl diphosphate (R02061, EC 2.5.1.29). Catalysed by geranylgeranyl diphosphate synthase, type I: LVQ62_10575, LVQ62_17080.

## Proline biosynthesis, glutamate => proline (module M00015, complete in this genome)
1. L-Glutamate <=> L-Glutamyl 5-phosphate. ATP + L-Glutamate <=> ADP + L-Glutamyl 5-phosphate (R00239, EC 2.7.2.11). Catalysed by glutamate 5-kinase: proB (LVQ62_14980).
2. L-Glutamyl 5-phosphate <=> L-Glutamate 5-semialdehyde. L-Glutamate 5-semialdehyde + Orthophosphate + NADP+ <=> L-Glutamyl 5-phosphate + NADPH + H+ (R03313, EC 1.2.1.41). Catalysed by glutamate-5-semialdehyde dehydrogenase: LVQ62_14970.
3. L-Glutamate 5-semialdehyde <=> (S)-1-Pyrroline-5-carboxylate. L-Glutamate 5-semialdehyde <=> (S)-1-Pyrroline-5-carboxylate + H2O (R03314). Non-enzymatic.
4. (S)-1-Pyrroline-5-carboxylate <=> L-Proline. L-Proline + NADP+ <=> (S)-1-Pyrroline-5-carboxylate + NADPH + H+ (R01251, EC 1.5.1.2). Catalysed by pyrroline-5-carboxylate reductase: proC (LVQ62_00900).

## Betaine biosynthesis, choline => betaine (module M00555, complete in this genome)
1. Choline <=> Betaine aldehyde. Choline + Acceptor <=> Betaine aldehyde + Reduced acceptor (R01025, EC 1.1.99.1). Catalysed by choline dehydrogenase: LVQ62_12790.
2. Betaine aldehyde <=> Betaine. Betaine aldehyde + NAD+ + H2O <=> Betaine + NADH + 2 H+ (R02565, EC 1.2.1.8). Catalysed by betaine-aldehyde dehydrogenase: LVQ62_15225. Alternatively: Betaine aldehyde + NADP+ + H2O <=> Betaine + NADPH + 2 H+ (R02566, EC 1.2.1.8). Catalysed by betaine-aldehyde dehydrogenase: LVQ62_15225.

## Pyruvate oxidation, pyruvate => acetyl-CoA (module M00307, complete in this genome)
1. Pyruvate + Thiamin diphosphate => 2-(alpha-Hydroxyethyl)thiamine diphosphate. Pyruvate + Thiamin diphosphate <=> 2-(alpha-Hydroxyethyl)thiamine diphosphate + CO2 (R00014, EC 1.2.4.1, 2.2.1.6). Catalysed by pyruvate dehydrogenase E1 component: aceE (LVQ62_14185); acetolactate synthase I/II/III large subunit: LVQ62_09040; acetolactate synthase I/III small subunit: ilvN.
2. 2-(alpha-Hydroxyethyl)thiamine diphosphate + Enzyme N6-(lipoyl)lysine <=> [Dihydrolipoyllysine-residue acetyltransferase] S-acetyldihydrolipoyllysine + Thiamin diphosphate (R03270, EC 1.2.4.1). Catalysed by pyruvate dehydrogenase E1 component: aceE.
3. [Dihydrolipoyllysine-residue acetyltransferase] S-acetyldihydrolipoyllysine => Acetyl-CoA + Enzyme N6-(dihydrolipoyl)lysine. Acetyl-CoA + Enzyme N6-(dihydrolipoyl)lysine <=> CoA + [Dihydrolipoyllysine-residue acetyltransferase] S-acetyldihydrolipoyllysine (R02569, EC 2.3.1.12). Catalysed by pyruvate dehydrogenase E2 component (dihydrolipoyllysine-residue acetyltransferase): sucB (LVQ62_10345).
* Alternative to steps 1-3: Pyruvate <=> Acetyl-CoA. Pyruvate + CoA + NAD+ <=> Acetyl-CoA + CO2 + NADH + H+ (R00209, EC 1.2.1.104). Catalysed by pyruvate dehydrogenase E1 component: aceE; dihydrolipoyl dehydrogenase: lpdA; pyruvate dehydrogenase E2 component (dihydrolipoyllysine-residue acetyltransferase): sucB. Alternatively: 2 Reduced ferredoxin + Acetyl-CoA + CO2 + 2 H+ <=> 2 Oxidized ferredoxin + Pyruvate + CoA (R01196, EC 1.2.7.11). Catalysed by 2-oxoglutarate/2-oxoacid ferredoxin oxidoreductase subunit alpha: LVQ62_06710; 2-oxoglutarate/2-oxoacid ferredoxin oxidoreductase subunit beta: LVQ62_06705.
4. Enzyme N6-(dihydrolipoyl)lysine <=> Enzyme N6-(lipoyl)lysine. Reaction R07618 (lpdA), as in step 6 of module M00009.

## GDP-Man biosynthesis, Fru-6P => GDP-Man (module M01000, complete in this genome)
1. D-Fructose 6-phosphate <=> D-Mannose 6-phosphate. D-Mannose 6-phosphate <=> D-Fructose 6-phosphate (R00772, EC 5.3.1.8). Catalysed by mannose-6-phosphate isomerase: manA (LVQ62_06245).
2. D-Mannose 6-phosphate <=> D-Mannose 1-phosphate (R01818, EC 5.4.2.8). Catalysed by phosphomannomutase: LVQ62_08280, LVQ62_16185.
3. D-Mannose 1-phosphate <=> GDP-mannose. GTP + D-Mannose 1-phosphate <=> Diphosphate + GDP-mannose (R00885, EC 2.7.7.13). Catalysed by mannose-1-phosphate guanylyltransferase: LVQ62_11725; mannose-1-phosphate guanylyltransferase: LVQ62_08135.

## Cysteine biosynthesis, serine => cysteine (module M00021, complete in this genome)
1. L-Serine <=> O-Acetyl-L-serine. L-Serine + Acetyl-CoA <=> O-Acetyl-L-serine + CoA (R00586, EC 2.3.1.30). Catalysed by serine O-acetyltransferase: cysE (LVQ62_02290), LVQ62_07425.
2. O-Acetyl-L-serine + Hydrogen sulfide <=> L-Cysteine. O-Acetyl-L-serine + Hydrogen sulfide <=> L-Cysteine + Acetate (R00897, EC 2.5.1.47). Catalysed by cysteine synthase: cysK (LVQ62_02295), LVQ62_08590.

## Proline degradation, proline => glutamate (module M00970, complete in this genome)
1. L-Proline <=> (S)-1-Pyrroline-5-carboxylate. L-Proline + Quinone <=> (S)-1-Pyrroline-5-carboxylate + Hydroquinone (R01253, EC 1.5.5.2). Catalysed by proline dehydrogenase: LVQ62_00905.
2. (S)-1-Pyrroline-5-carboxylate <=> L-Glutamate 5-semialdehyde. L-Glutamate 5-semialdehyde <=> (S)-1-Pyrroline-5-carboxylate + H2O (R03314). Non-enzymatic.
3. L-Glutamate 5-semialdehyde <=> L-Glutamate. L-Glutamate 5-semialdehyde + NADP+ + H2O <=> L-Glutamate + NADPH + H+ (R13148, EC 1.2.1.88). Catalysed by 1-pyrroline-5-carboxylate dehydrogenase: pruA (LVQ62_16055).

## GDP-L-Fuc biosynthesis, GDP-Man => GDP-L-Fuc (module M01016, complete in this genome)
1. GDP-mannose <=> GDP-4-dehydro-6-deoxy-D-mannose. GDP-mannose <=> GDP-4-dehydro-6-deoxy-D-mannose + H2O (R00888, EC 4.2.1.47). Catalysed by GDPmannose 4,6-dehydratase: gmd (LVQ62_03915).
2. GDP-4-dehydro-6-deoxy-D-mannose <=> GDP-L-fucose. GDP-L-fucose + NADP+ <=> GDP-4-dehydro-6-deoxy-D-mannose + NADPH + H+ (R05692, EC 1.1.1.271). Catalysed by GDP-L-fucose synthase: LVQ62_03910.

## beta-Oxidation (module M00087, partly present)
1. Palmitoyl-CoA <=> trans-Hexadec-2-enoyl-CoA. Palmitoyl-CoA + FAD <=> trans-Hexadec-2-enoyl-CoA + FADH2 (R01279, EC 1.3.3.6, 1.3.8.7). Catalysed by acyl-CoA oxidase: LVQ62_06905; acyl-CoA dehydrogenase: LVQ62_12825, LVQ62_14885.
2. trans-Hexadec-2-enoyl-CoA <=> (S)-3-Hydroxyhexadecanoyl-CoA. Reaction R04738. No gene is listed for this step.
3. (S)-3-Hydroxyhexadecanoyl-CoA <=> 3-Oxopalmitoyl-CoA. Reaction R04737. No gene is listed for this step.
4. 3-Oxopalmitoyl-CoA <=> Tetradecanoyl-CoA + Acetyl-CoA. Tetradecanoyl-CoA + Acetyl-CoA <=> CoA + 3-Oxopalmitoyl-CoA (R03991, EC 2.3.1.16). Catalysed by acetyl-CoA acyltransferase: LVQ62_10875.
5. Tetradecanoyl-CoA <=> trans-Tetradec-2-enoyl-CoA. Tetradecanoyl-CoA + FAD <=> trans-Tetradec-2-enoyl-CoA + FADH2 (R03990, EC 1.3.3.6, 1.3.8.7). Catalysed by acyl-CoA oxidase: LVQ62_06905; acyl-CoA dehydrogenase: LVQ62_12825, LVQ62_14885.
6. trans-Tetradec-2-enoyl-CoA <=> (S)-3-Hydroxytetradecanoyl-CoA. Reaction R04740. No gene is listed for this step.
7. (S)-3-Hydroxytetradecanoyl-CoA <=> 3-Oxotetradecanoyl-CoA. Reaction R04739. No gene is listed for this step.
8. 3-Oxotetradecanoyl-CoA <=> Lauroyl-CoA + Acetyl-CoA. Lauroyl-CoA + Acetyl-CoA <=> CoA + 3-Oxotetradecanoyl-CoA (R03858, EC 2.3.1.16). Catalysed by acetyl-CoA acyltransferase: LVQ62_10875.
9. Lauroyl-CoA <=> 2-trans-Dodecenoyl-CoA. Lauroyl-CoA + FAD <=> 2-trans-Dodecenoyl-CoA + FADH2 (R03857, EC 1.3.3.6, 1.3.8.7). Catalysed by acyl-CoA oxidase: LVQ62_06905; acyl-CoA dehydrogenase: LVQ62_12825, LVQ62_14885.
10. 2-trans-Dodecenoyl-CoA <=> (S)-3-Hydroxydodecanoyl-CoA. Reaction R04170. No gene is listed for this step.
11. (S)-3-Hydroxydodecanoyl-CoA <=> 3-Oxododecanoyl-CoA. Reaction R04741. No gene is listed for this step.
12. 3-Oxododecanoyl-CoA <=> Decanoyl-CoA + Acetyl-CoA. Decanoyl-CoA + Acetyl-CoA <=> CoA + 3-Oxododecanoyl-CoA (R04742, EC 2.3.1.16). Catalysed by acetyl-CoA acyltransferase: LVQ62_10875.
13. Decanoyl-CoA <=> trans-Dec-2-enoyl-CoA. Decanoyl-CoA + FAD <=> trans-Dec-2-enoyl-CoA + FADH2 (R04754, EC 1.3.3.6, 1.3.8.7). Catalysed by acyl-CoA oxidase: LVQ62_06905; acyl-CoA dehydrogenase: LVQ62_12825, LVQ62_14885.
14. trans-Dec-2-enoyl-CoA <=> (S)-Hydroxydecanoyl-CoA. Reaction R04744. No gene is listed for this step.
15. (S)-Hydroxydecanoyl-CoA <=> 3-Oxodecanoyl-CoA. Reaction R04743. No gene is listed for this step.
16. 3-Oxodecanoyl-CoA <=> Octanoyl-CoA + Acetyl-CoA. Octanoyl-CoA + Acetyl-CoA <=> CoA + 3-Oxodecanoyl-CoA (R03778, EC 2.3.1.16). Catalysed by acetyl-CoA acyltransferase: LVQ62_10875.
17. Octanoyl-CoA <=> trans-Oct-2-enoyl-CoA. Octanoyl-CoA + FAD <=> trans-Oct-2-enoyl-CoA + FADH2 (R03777, EC 1.3.3.6, 1.3.8.7). Catalysed by acyl-CoA oxidase: LVQ62_06905; acyl-CoA dehydrogenase: LVQ62_12825, LVQ62_14885.
18. trans-Oct-2-enoyl-CoA <=> (S)-3-Hydroxyoctanoyl-CoA. Reaction R04746. No gene is listed for this step.
19. (S)-3-Hydroxyoctanoyl-CoA <=> 3-Oxooctanoyl-CoA. Reaction R04745. No gene is listed for this step.
20. 3-Oxooctanoyl-CoA <=> Hexanoyl-CoA + Acetyl-CoA. Hexanoyl-CoA + Acetyl-CoA <=> CoA + 3-Oxooctanoyl-CoA (R04747, EC 2.3.1.16). Catalysed by acetyl-CoA acyltransferase: LVQ62_10875.
21. Hexanoyl-CoA <=> trans-Hex-2-enoyl-CoA. Hexanoyl-CoA + FAD <=> trans-Hex-2-enoyl-CoA + FADH2 (R04751, EC 1.3.3.6, 1.3.8.7). Catalysed by acyl-CoA oxidase: LVQ62_06905; acyl-CoA dehydrogenase: LVQ62_12825, LVQ62_14885.
22. trans-Hex-2-enoyl-CoA <=> (S)-Hydroxyhexanoyl-CoA. Reaction R04749. No gene is listed for this step.
23. (S)-Hydroxyhexanoyl-CoA <=> 3-Oxohexanoyl-CoA. Reaction R04748. No gene is listed for this step.
24. 3-Oxohexanoyl-CoA <=> Butanoyl-CoA + Acetyl-CoA. Acetyl-CoA + Butanoyl-CoA <=> CoA + 3-Oxohexanoyl-CoA (R01177, EC 2.3.1.16, 2.3.1.9). Catalysed by acetyl-CoA C-acetyltransferase: LVQ62_00030, LVQ62_06915, LVQ62_08725, LVQ62_12860; acetyl-CoA acyltransferase: LVQ62_10875.
25. Butanoyl-CoA <=> Crotonoyl-CoA. Butanoyl-CoA + FAD <=> FADH2 + Crotonoyl-CoA (R01175, EC 1.3.3.6, 1.3.8.7). Catalysed by acyl-CoA oxidase: LVQ62_06905; acyl-CoA dehydrogenase: LVQ62_12825, LVQ62_14885.
26. Crotonoyl-CoA <=> (S)-3-Hydroxybutanoyl-CoA. Reaction R03026. No gene is listed for this step.
27. (S)-3-Hydroxybutanoyl-CoA <=> Acetoacetyl-CoA. Reaction R01975. No gene is listed for this step.
28. Acetoacetyl-CoA <=> Acetyl-CoA. 2 Acetyl-CoA <=> CoA + Acetoacetyl-CoA (R00238, EC 2.3.1.16, 2.3.1.9). Catalysed by acetyl-CoA C-acetyltransferase: LVQ62_00030, LVQ62_06915, LVQ62_08725, LVQ62_12860; acetyl-CoA acyltransferase: LVQ62_10875.

## Reductive citrate cycle (Arnon-Buchanan cycle) (module M00173, partly present)
1. Acetyl-CoA <=> Pyruvate. Reaction R01196 (LVQ62_06710, LVQ62_06705), as in the alternative to steps 1-3 of module M00307.
2. Pyruvate <=> Phosphoenolpyruvate. ATP + Pyruvate + H2O <=> AMP + Phosphoenolpyruvate + Orthophosphate (R00199, EC 2.7.9.2). Catalysed by pyruvate, water dikinase: ppsA (LVQ62_07120).
3. Phosphoenolpyruvate <=> Oxaloacetate. Reaction R00345. No gene is listed for this step.
* Alternative to steps 2-3: Pyruvate <=> Oxaloacetate. ATP + Pyruvate + HCO3- <=> ADP + Orthophosphate + Oxaloacetate (R00344, EC 6.4.1.1). Catalysed by pyruvate carboxylase: LVQ62_16015.
4. Oxaloacetate <=> (S)-Malate. Reaction R00342 (LVQ62_07845), as in step 10 of module M00009.
5. (S)-Malate <=> Fumarate. Reaction R01082 (LVQ62_07490, fumC), as in step 9 of module M00009.
6. Fumarate <=> Succinate. Reaction R02164 (LVQ62_08120, LVQ62_08125, LVQ62_08115), as in step 8 of module M00009.
7. Succinate <=> Succinyl-CoA. Reaction R00405 (sucD, sucC), as in step 7 of module M00009.
8. Succinyl-CoA <=> 2-Oxoglutarate. Reaction R01197 (LVQ62_06710, LVQ62_06705), as in the alternative to steps 4-5 of module M00009.
9. 2-Oxoglutarate <=> Isocitrate. Reaction R00267 (LVQ62_07855), as in step 3 of module M00009.
10. Isocitrate <=> cis-Aconitate. Reaction R01900 (acnA), as in step 2 of module M00009.
11. cis-Aconitate <=> Citrate. Reaction R01325 (acnA), as in step 2 of module M00009.
12. Citrate <=> (3S)-Citryl-CoA. Reaction R01322. No gene is listed for this step.
13. (3S)-Citryl-CoA <=> Oxaloacetate + Acetyl-CoA. Reaction R00354. No gene is listed for this step.

## Reductive pentose phosphate cycle (Calvin cycle) (module M00165, partly present)
1. CO2 + D-Ribulose 1,5-bisphosphate <=> 3-Phospho-D-glycerate. Reaction R00024. No gene is listed for this step.
2. 3-Phospho-D-glycerate <=> 3-Phospho-D-glyceroyl phosphate. Reaction R01512 (LVQ62_11975), as in step 7 of module M00001.
3. 3-Phospho-D-glyceroyl phosphate <=> D-Glyceraldehyde 3-phosphate. Reaction R01061 (gap), as in step 6 of module M00001.
4. D-Glyceraldehyde 3-phosphate <=> Glycerone phosphate. Reaction R01015 (LVQ62_02140, tpiA), as in step 5 of module M00001.
5. D-Glyceraldehyde 3-phosphate + Glycerone phosphate <=> D-Fructose 1,6-bisphosphate. Reaction R01068 (fbaA, LVQ62_06120), as in step 4 of module M00001.
6. D-Fructose 1,6-bisphosphate <=> D-Fructose 6-phosphate. D-Fructose 1,6-bisphosphate + H2O <=> D-Fructose 6-phosphate + Orthophosphate (R00762, EC 3.1.3.11). Catalysed by fructose-1,6-bisphosphatase II: glpX (LVQ62_07530).
7. D-Fructose 6-phosphate + D-Glyceraldehyde 3-phosphate <=> D-Erythrose 4-phosphate + D-Xylulose 5-phosphate. Reaction R01067 (tkt), as in step 8 of module M00004.
8. D-Erythrose 4-phosphate + Glycerone phosphate <=> Sedoheptulose 1,7-bisphosphate. Sedoheptulose 1,7-bisphosphate <=> Glycerone phosphate + D-Erythrose 4-phosphate (R01829, EC 4.1.2.13). Catalysed by fructose-bisphosphate aldolase, class II: fbaA, LVQ62_06120.
9. From the product of step 7: D-Erythrose 4-phosphate + D-Fructose 6-phosphate <=> Sedoheptulose 7-phosphate + D-Glyceraldehyde 3-phosphate. Reaction R08575 (tal), as in step 7 of module M00004.
10. From the product of step 8: Sedoheptulose 1,7-bisphosphate <=> Sedoheptulose 7-phosphate. Reaction R01845. No gene is listed for this step.
11. Sedoheptulose 7-phosphate + D-Glyceraldehyde 3-phosphate <=> D-Ribose 5-phosphate + D-Xylulose 5-phosphate. Reaction R01641 (tkt), as in step 6 of module M00004.
12. D-Ribose 5-phosphate <=> D-Ribulose 5-phosphate. Reaction R01056 (LVQ62_02145, LVQ62_09320), as in step 5 of module M00004.
13. From the product of step 11: D-Xylulose 5-phosphate <=> D-Ribulose 5-phosphate. Reaction R01529 (rpe), as in step 4 of module M00004.
14. D-Ribulose 5-phosphate <=> D-Ribulose 1,5-bisphosphate. Reaction R01523. No gene is listed for this step.

## Tetrahydrofolate biosynthesis, GTP => THF (module M00126, partly present)
1. GTP <=> Formamidopyrimidine nucleoside triphosphate. GTP + H2O <=> Formamidopyrimidine nucleoside triphosphate (R00428, EC 3.5.4.16). Catalysed by GTP cyclohydrolase IA: folE (LVQ62_01115).
2. Formamidopyrimidine nucleoside triphosphate <=> 2,5-Diaminopyrimidine nucleoside triphosphate. Formamidopyrimidine nucleoside triphosphate + H2O <=> 2,5-Diaminopyrimidine nucleoside triphosphate + Formate (R05046, EC 3.5.4.16). Catalysed by GTP cyclohydrolase IA: folE.
3. 2,5-Diaminopyrimidine nucleoside triphosphate <=> 2,5-Diamino-6-(5'-triphosphoryl-3',4'-trihydroxy-2'-oxopentyl)-amino-4-oxopyrimidine (R05048, EC 3.5.4.16). Catalysed by GTP cyclohydrolase IA: folE.
4. 2,5-Diamino-6-(5'-triphosphoryl-3',4'-trihydroxy-2'-oxopentyl)-amino-4-oxopyrimidine <=> 7,8-Dihydroneopterin 3'-triphosphate. 7,8-Dihydroneopterin 3'-triphosphate + H2O <=> 2,5-Diamino-6-(5'-triphosphoryl-3',4'-trihydroxy-2'-oxopentyl)-amino-4-oxopyrimidine (R04639, EC 3.5.4.16). Catalysed by GTP cyclohydrolase IA: folE.
5. 7,8-Dihydroneopterin 3'-triphosphate <=> Dihydroneopterin phosphate. Reaction R04638. No gene is listed for this step.
6. Dihydroneopterin phosphate <=> 7,8-Dihydroneopterin. Reaction R04621. No gene is listed for this step.
* Alternative to steps 5-6: 7,8-Dihydroneopterin 3'-triphosphate <=> 7,8-Dihydroneopterin. 7,8-Dihydroneopterin 3'-triphosphate + 3 H2O <=> 7,8-Dihydroneopterin + 3 Orthophosphate (R04620, EC 3.1.3.1). Catalysed by alkaline phosphatase: phoA (LVQ62_14020).
7. 7,8-Dihydroneopterin <=> 6-(Hydroxymethyl)-7,8-dihydropterin. 7,8-Dihydroneopterin <=> Glycolaldehyde + 6-(Hydroxymethyl)-7,8-dihydropterin (R03504, EC 4.1.2.25). Catalysed by dihydroneopterin aldolase / 2-amino-4-hydroxy-6-hydroxymethyldihydropteridine diphosphokinase: folK (LVQ62_01105).
8. 6-(Hydroxymethyl)-7,8-dihydropterin <=> 6-Hydroxymethyl-7,8-dihydropterin diphosphate. ATP + 6-(Hydroxymethyl)-7,8-dihydropterin <=> AMP + 6-Hydroxymethyl-7,8-dihydropterin diphosphate (R03503, EC 2.7.6.3). Catalysed by dihydroneopterin aldolase / 2-amino-4-hydroxy-6-hydroxymethyldihydropteridine diphosphokinase: folK.
9. From the product of step 7: 6-(Hydroxymethyl)-7,8-dihydropterin <=> Dihydropteroate. 6-(Hydroxymethyl)-7,8-dihydropterin + 4-Aminobenzoate <=> Dihydropteroate + H2O (R03066, EC 2.5.1.15). Catalysed by dihydropteroate synthase: folP (LVQ62_01110).
10. From the product of step 8: 6-Hydroxymethyl-7,8-dihydropterin diphosphate <=> Dihydropteroate. 6-Hydroxymethyl-7,8-dihydropterin diphosphate + 4-Aminobenzoate <=> Diphosphate + Dihydropteroate (R03067, EC 2.5.1.15). Catalysed by dihydropteroate synthase: folP.
11. Dihydropteroate <=> Dihydrofolate. ATP + Dihydropteroate + L-Glutamate <=> ADP + Orthophosphate + Dihydrofolate (R02237, EC 6.3.2.12, 6.3.2.17). Catalysed by dihydrofolate synthase / folylpolyglutamate synthase: LVQ62_09420.
12. Dihydrofolate <=> Tetrahydrofolate. Reaction R00936 or R00939. No gene is listed for this step.

## De novo purine biosynthesis, PRPP + glutamine => IMP (module M00048, partly present)
1. 5-Phospho-alpha-D-ribose 1-diphosphate + L-Glutamine <=> 5-Phosphoribosylamine. Reaction R01072. No gene is listed for this step.
2. 5-Phosphoribosylamine <=> 5'-Phosphoribosylglycinamide. ATP + 5-Phosphoribosylamine + Glycine <=> ADP + Orthophosphate + 5'-Phosphoribosylglycinamide (R04144, EC 6.3.4.13). Catalysed by phosphoribosylamine---glycine ligase: purD (LVQ62_05865).
3. 5'-Phosphoribosylglycinamide <=> 5'-Phosphoribosyl-N-formylglycinamide. 10-Formyltetrahydrofolate + 5'-Phosphoribosylglycinamide <=> Tetrahydrofolate + 5'-Phosphoribosyl-N-formylglycinamide (R04325, EC 2.1.2.2). Catalysed by phosphoribosylglycinamide formyltransferase 1: purN (LVQ62_07810).
4. 5'-Phosphoribosyl-N-formylglycinamide <=> 2-(Formamido)-N1-(5'-phosphoribosyl)acetamidine. ATP + 5'-Phosphoribosyl-N-formylglycinamide + L-Glutamine + H2O <=> ADP + Orthophosphate + 2-(Formamido)-N1-(5'-phosphoribosyl)acetamidine + L-Glutamate (R04463, EC 6.3.5.3). Catalysed by phosphoribosylformylglycinamidine synthase subunit PurS: purS (LVQ62_05880); phosphoribosylformylglycinamidine synthase subunit PurQ / glutaminase: purQ (LVQ62_05885); phosphoribosylformylglycinamidine synthase subunit PurL: purL (LVQ62_05890).
5. 2-(Formamido)-N1-(5'-phosphoribosyl)acetamidine <=> Aminoimidazole ribotide. ATP + 2-(Formamido)-N1-(5'-phosphoribosyl)acetamidine <=> ADP + Orthophosphate + Aminoimidazole ribotide (R04208, EC 6.3.3.1). Catalysed by phosphoribosylformylglycinamidine cyclo-ligase: purM (LVQ62_05935).
6. Aminoimidazole ribotide <=> 5-Carboxyamino-1-(5-phospho-D-ribosyl)imidazole. ATP + Aminoimidazole ribotide + HCO3- <=> ADP + Orthophosphate + 5-Carboxyamino-1-(5-phospho-D-ribosyl)imidazole (R07404, EC 6.3.4.18). Catalysed by 5-(carboxyamino)imidazole ribonucleotide synthase: LVQ62_16405.
7. 5-Carboxyamino-1-(5-phospho-D-ribosyl)imidazole <=> 1-(5-Phospho-D-ribosyl)-5-amino-4-imidazolecarboxylate (R07405, EC 5.4.99.18). Catalysed by 5-(carboxyamino)imidazole ribonucleotide mutase: purE (LVQ62_16400).
8. 1-(5-Phospho-D-ribosyl)-5-amino-4-imidazolecarboxylate <=> 1-(5'-Phosphoribosyl)-5-amino-4-(N-succinocarboxamide)-imidazole. ATP + 1-(5-Phospho-D-ribosyl)-5-amino-4-imidazolecarboxylate + L-Aspartate <=> ADP + Orthophosphate + 1-(5'-Phosphoribosyl)-5-amino-4-(N-succinocarboxamide)-imidazole (R04591, EC 6.3.2.6). Catalysed by phosphoribosylaminoimidazole-succinocarboxamide synthase: LVQ62_05875.
9. 1-(5'-Phosphoribosyl)-5-amino-4-(N-succinocarboxamide)-imidazole <=> 1-(5'-Phosphoribosyl)-5-amino-4-imidazolecarboxamide. 1-(5'-Phosphoribosyl)-5-amino-4-(N-succinocarboxamide)-imidazole <=> Fumarate + 1-(5'-Phosphoribosyl)-5-amino-4-imidazolecarboxamide (R04559, EC 4.3.2.2). Catalysed by adenylosuccinate lyase: purB.
10. 1-(5'-Phosphoribosyl)-5-amino-4-imidazolecarboxamide <=> 1-(5'-Phosphoribosyl)-5-formamido-4-imidazolecarboxamide. 10-Formyltetrahydrofolate + 1-(5'-Phosphoribosyl)-5-amino-4-imidazolecarboxamide <=> Tetrahydrofolate + 1-(5'-Phosphoribosyl)-5-formamido-4-imidazolecarboxamide (R04560, EC 2.1.2.3). Catalysed by phosphoribosylaminoimidazolecarboxamide formyltransferase / IMP cyclohydrolase: purH (LVQ62_07815).
11. 1-(5'-Phosphoribosyl)-5-formamido-4-imidazolecarboxamide <=> IMP. IMP + H2O <=> 1-(5'-Phosphoribosyl)-5-formamido-4-imidazolecarboxamide (R01127, EC 3.5.4.10). Catalysed by phosphoribosylaminoimidazolecarboxamide formyltransferase / IMP cyclohydrolase: purH.

## Cobalamin biosynthesis, aerobic, uroporphyrinogen III => precorrin 2 => cobyrinate a,c-diamide (module M00925, partly present)
1. Uroporphyrinogen III <=> Precorrin 2. Reaction R03194 (cobA, LVQ62_00845), as in step 6 of module M00846.
2. Precorrin 2 <=> Precorrin 3A. S-Adenosyl-L-methionine + Precorrin 2 <=> S-Adenosyl-L-homocysteine + Precorrin 3A + H+ (R03948, EC 2.1.1.130). Catalysed by precorrin-2 C20-methyltransferase / precorrin-3B C17-methyltransferase: LVQ62_02020.
3. Precorrin 3A <=> Precorrin 3B. Precorrin 3A + Oxygen + NADH + H+ <=> Precorrin 3B + NAD+ + H2O (R05217, EC 1.14.13.83). Catalysed by precorrin-3B synthase: LVQ62_02010.
4. Precorrin 3B <=> Precorrin 4. S-Adenosyl-L-methionine + Precorrin 3B <=> S-Adenosyl-L-homocysteine + Precorrin 4 (R05180, EC 2.1.1.131). Catalysed by precorrin-2 C20-methyltransferase / precorrin-3B C17-methyltransferase: LVQ62_02020.
5. Precorrin 4 <=> Precorrin 5. S-Adenosyl-L-methionine + Precorrin 4 <=> S-Adenosyl-L-homocysteine + Precorrin 5 (R05181, EC 2.1.1.133). Catalysed by precorrin-4/cobalt-precorrin-4 C11-methyltransferase: LVQ62_02040.
6. Precorrin 5 <=> Precorrin 6X. Precorrin 6X + Acetate + S-Adenosyl-L-homocysteine <=> Precorrin 5 + S-Adenosyl-L-methionine + H2O (R05219, EC 2.1.1.152). Catalysed by precorrin-6A synthase: cobF (LVQ62_01985).
7. Precorrin 6X <=> Precorrin 6Y. Precorrin 6Y + NADP+ <=> Precorrin 6X + NADPH + H+ (R05150, EC 1.3.1.54). Catalysed by precorrin-6A/cobalt-precorrin-6A reductase: LVQ62_02085.
8. Precorrin 6Y <=> Precorrin 8X. 2 S-Adenosyl-L-methionine + Precorrin 6Y <=> 2 S-Adenosyl-L-homocysteine + Precorrin 8X + CO2 (R05149, EC 2.1.1.132). Catalysed by precorrin-6B C5,15-methyltransferase / cobalt-precorrin-6B C5,C15-methyltransferase: cbiT (LVQ62_02045).
9. Precorrin 8X <=> Hydrogenobyrinate (R05177, EC 5.4.99.61). Catalysed by precorrin-8X/cobalt-precorrin-8 methylmutase: LVQ62_02015.
10. Hydrogenobyrinate <=> Hydrogenobyrinate a,c diamide. Hydrogenobyrinate + 2 L-Glutamine + 2 ATP + 2 H2O <=> Hydrogenobyrinate a,c diamide + 2 Orthophosphate + 2 L-Glutamate + 2 ADP (R05224, EC 6.3.5.9). Catalysed by cobyrinic acid a,c-diamide synthase: LVQ62_02060.
11. Hydrogenobyrinate a,c diamide <=> Cob(II)yrinate a,c diamide. Reaction R05227. No gene is listed for this step.

## Heme biosynthesis, plants and bacteria, glutamate => heme (module M00121, partly present)
1. L-Glutamate <=> L-Glutamyl-tRNA(Glu). tRNA(Glu) + L-Glutamate + ATP <=> L-Glutamyl-tRNA(Glu) + Diphosphate + AMP (R05578, EC 6.1.1.17). Catalysed by glutamyl-tRNA synthetase: gltX (LVQ62_15900).
2. L-Glutamyl-tRNA(Glu) <=> (S)-4-Amino-5-oxopentanoate. Reaction R04109 (LVQ62_00855), as in step 1 of module M00926.
3. (S)-4-Amino-5-oxopentanoate <=> 5-Aminolevulinate. Reaction R02272 (hemL), as in step 2 of module M00926.
4. 5-Aminolevulinate <=> Porphobilinogen. Reaction R00036 (hemB), as in step 3 of module M00926.
5. Porphobilinogen <=> Hydroxymethylbilane. Reaction R00084 (hemC), as in step 4 of module M00926.
6. Hydroxymethylbilane <=> Uroporphyrinogen III. Reaction R03165 (LVQ62_00845), as in step 5 of module M00926.
7. Uroporphyrinogen III <=> Coproporphyrinogen III. Reaction R03197 (hemE), as in step 6 of module M00926.
8. Coproporphyrinogen III <=> Protoporphyrinogen IX. Reaction R03220 or R06895. No gene is listed for this step.
9. Protoporphyrinogen IX <=> Protoporphyrin. Protoporphyrinogen IX + 3 Oxygen <=> Protoporphyrin + 3 Hydrogen peroxide (R03222, EC 1.3.3.4). Catalysed by protoporphyrinogen/coproporphyrinogen III oxidase: hemG.
10. Protoporphyrin <=> Heme. Protoporphyrin + Fe2+ <=> Heme + 2 H+ (R00310, EC 4.98.1.1). Catalysed by protoporphyrin/coproporphyrin ferrochelatase: LVQ62_10755.

## Riboflavin biosynthesis, plants and bacteria, GTP => riboflavin/FMN/FAD (module M00125, partly present)
1. GTP <=> 2,5-Diamino-6-(5-phospho-D-ribosylamino)pyrimidin-4(3H)-one. GTP + 4 H2O <=> Formate + 2,5-Diamino-6-(5-phospho-D-ribosylamino)pyrimidin-4(3H)-one + 2 Orthophosphate (R00425, EC 3.5.4.25). Catalysed by 3,4-dihydroxy 2-butanone 4-phosphate synthase / GTP cyclohydrolase II: ribA (LVQ62_13475).
2. 2,5-Diamino-6-(5-phospho-D-ribosylamino)pyrimidin-4(3H)-one <=> 5-Amino-6-(5'-phosphoribosylamino)uracil. 2,5-Diamino-6-(5-phospho-D-ribosylamino)pyrimidin-4(3H)-one + H2O <=> 5-Amino-6-(5'-phosphoribosylamino)uracil + Ammonia (R03459, EC 3.5.4.26). Catalysed by diaminohydroxyphosphoribosylaminopyrimidine deaminase / 5-amino-6-(5-phosphoribosylamino)uracil reductase: ribD (LVQ62_13490).
3. 5-Amino-6-(5'-phosphoribosylamino)uracil <=> 5-Amino-6-(5'-phospho-D-ribitylamino)uracil. 5-Amino-6-(5'-phospho-D-ribitylamino)uracil + NADP+ <=> 5-Amino-6-(5'-phosphoribosylamino)uracil + NADPH + H+ (R03458, EC 1.1.1.193). Catalysed by diaminohydroxyphosphoribosylaminopyrimidine deaminase / 5-amino-6-(5-phosphoribosylamino)uracil reductase: ribD.
4. 5-Amino-6-(5'-phospho-D-ribitylamino)uracil <=> 5-Amino-6-(1-D-ribitylamino)uracil. Reaction R07280. No gene is listed for this step.
5. New starting compound: D-Ribulose 5-phosphate <=> L-3,4-Dihydroxybutan-2-one 4-phosphate. D-Ribulose 5-phosphate <=> L-3,4-Dihydroxybutan-2-one 4-phosphate + Formate (R07281, EC 4.1.99.12). Catalysed by 3,4-dihydroxy 2-butanone 4-phosphate synthase / GTP cyclohydrolase II: ribA.
6. 5-Amino-6-(1-D-ribitylamino)uracil + L-3,4-Dihydroxybutan-2-one 4-phosphate <=> 6,7-Dimethyl-8-(D-ribityl)lumazine. 5-Amino-6-(1-D-ribitylamino)uracil + L-3,4-Dihydroxybutan-2-one 4-phosphate <=> 6,7-Dimethyl-8-(D-ribityl)lumazine + 2 H2O + Orthophosphate (R04457, EC 2.5.1.78). Catalysed by 6,7-dimethyl-8-ribityllumazine synthase: ribH (LVQ62_13470).
7. 6,7-Dimethyl-8-(D-ribityl)lumazine <=> Riboflavin. 2 6,7-Dimethyl-8-(D-ribityl)lumazine <=> Riboflavin + 5-Amino-6-(1-D-ribitylamino)uracil (R00066, EC 2.5.1.9). Catalysed by riboflavin synthase: LVQ62_13485.
8. Riboflavin <=> FMN. ATP + Riboflavin <=> ADP + FMN (R00549, EC 2.7.1.26). Catalysed by riboflavin kinase / FMN adenylyltransferase: LVQ62_15035.
9. FMN <=> FAD. ATP + FMN <=> Diphosphate + FAD (R00161, EC 2.7.7.2). Catalysed by riboflavin kinase / FMN adenylyltransferase: LVQ62_15035.

## Deoxyribonucleotide biosynthesis, ADP/GDP/CDP/UDP => dATP/dGTP/dCTP/dUTP (module M00053, partly present)
1. ADP <=> dADP. dADP + Thioredoxin disulfide + H2O <=> Thioredoxin + ADP (R02017, EC 1.17.4.1). Catalysed by ribonucleoside-diphosphate reductase alpha chain: LVQ62_09810.
2. dADP <=> dATP. ATP + dADP <=> ADP + dATP (R01137, EC 2.7.4.6). Catalysed by nucleoside-diphosphate kinase: ndk.
3. New starting compound: GDP <=> dGDP. dGDP + Thioredoxin disulfide + H2O <=> GDP + Thioredoxin (R02019, EC 1.17.4.1). Catalysed by ribonucleoside-diphosphate reductase alpha chain: LVQ62_09810.
4. dGDP <=> dGTP. ATP + dGDP <=> ADP + dGTP (R01857, EC 2.7.4.6). Catalysed by nucleoside-diphosphate kinase: ndk.
5. New starting compound: CDP <=> dCDP. dCDP + Thioredoxin disulfide + H2O <=> Thioredoxin + CDP (R02024, EC 1.17.4.1). Catalysed by ribonucleoside-diphosphate reductase alpha chain: LVQ62_09810.
6. dCDP <=> dCTP. ATP + dCDP <=> ADP + dCTP (R02326, EC 2.7.4.6). Catalysed by nucleoside-diphosphate kinase: ndk.
7. New starting compound: UDP <=> dUDP. dUDP + Thioredoxin disulfide + H2O <=> Thioredoxin + UDP (R02018, EC 1.17.4.1). Catalysed by ribonucleoside-diphosphate reductase alpha chain: LVQ62_09810.
8. dUDP <=> dUTP. ATP + dUDP <=> ADP + dUTP (R02331, EC 2.7.4.6). Catalysed by nucleoside-diphosphate kinase: ndk.

## Lysine biosynthesis, succinyl-DAP pathway, aspartate => lysine (module M00016, partly present)
1. L-Aspartate <=> 4-Phospho-L-aspartate. Reaction R00480. No gene is listed for this step.
2. 4-Phospho-L-aspartate <=> L-Aspartate 4-semialdehyde. L-Aspartate 4-semialdehyde + Orthophosphate + NADP+ <=> 4-Phospho-L-aspartate + NADPH + H+ (R02291, EC 1.2.1.11). Catalysed by aspartate-semialdehyde dehydrogenase: LVQ62_01690, LVQ62_01695.
3. L-Aspartate 4-semialdehyde <=> (2S,4S)-4-Hydroxy-2,3,4,5-tetrahydrodipicolinate. L-Aspartate 4-semialdehyde + Pyruvate <=> (2S,4S)-4-Hydroxy-2,3,4,5-tetrahydrodipicolinate + H2O (R10147, EC 4.3.3.7). Catalysed by 4-hydroxy-tetrahydrodipicolinate synthase: dapA (LVQ62_09530).
